Path2Models BMID000000141907: C5-Branched dibasic acid metabolism
Organism: Caldilinea aerophila (strain DSM 14535 / JCM 11387 / NBRC 104270 / STL-6-O1)
5 reactions and 9 genes.
The model assigns no subsystems; reactions are grouped by the KEGG pathway of their KEGG reaction, so a group may be only a fragment of its pathway. Arrows are two-way because the pipeline did not curate directions.

- H2O + citraconate(2-) ⇌ D-erythro-3-methylmalate(2-) in the intracellular. R03898 (EC 4.2.1.35), encoded by CLDAP_04810 or CLDAP_26580 or CLDAP_26590.
- NADH(2-) + CO(2) + 2-oxobutanoate ⇌ D-erythro-3-methylmalate(2-) + NAD(+) in the intracellular. (2R,3S)-3-methylmalate:NAD+ oxidoreductase (EC 1.1.1.85, 1.1.1.n5), encoded by CLDAP_31280.
- H2O + citraconate(2-) ⇌ D-citramalate(2-) in the intracellular. (R)-2-Methylmalate hydro-lyase (EC 4.2.1.35), encoded by CLDAP_04810 or CLDAP_26580 or CLDAP_26590.
- H(+) + 2 pyruvate ⇌ CO(2) + 2-acetyllactate in the intracellular. pyruvate:pyruvate acetaldehydetransferase (decarboxylating) (EC 2.2.1.6, 4.1.3.18), encoded by CLDAP_34090 or CLDAP_34100 or CLDAP_37030.
- CoA + itaconate(2-) + ATP ⇌ itaconyl-CoA(5-) + ADP + phosphate in the intracellular. Itaconate:CoA ligase (ADP-forming) (EC 6.2.1.5), encoded by CLDAP_18010 or CLDAP_18020.